2702.105 (emmamglass/Gardnerella_Pangenome), a genome-scale metabolic model of Gardnerella vaginalis: subsystems with one or two reactions
The model file names no subsystems; reactions are grouped by the subsystem or pathway that their identifiers have in BiGG, VMH, KEGG or MetaCyc, so a group may be only a fragment of its pathway.
Identifiers like alus:STSP2_02529 are KEGG genes, often of other species, which seem to stand in for this genome's matching genes.

lactose degradation II
1. 3-Ketolactose Hydrolase, EC 3.2.1.23
   H2O + 3-Ketolactose <-> beta-D-Glucose + 3-Keto-beta-D-galactose  (cytosol)
   Genes: alus:STSP2_02529 or lrs:PX52LOC_03356 or bbp:BBPR_0482 or gvg:HMPREF0421_20100

Nitrotoluene degradation
1. rxn07824, EC 1.12.99.6, 1.2.7.1, 1.2.99.2
   2,4-Diamino-6-nitrotoluene <-> 2,4-Diamino-6-hydroxylaminotoluene  (cytosol)
   Genes: cthm:CFE_0172

Steroid hormone biosynthesis
1. Estrone 3-sulfate sulfohydrolase, EC 3.1.6.1, 3.1.6.2
   Estrone 3-sulfate + H2O -> Estrone + Sulfate + H+  (cytosol)
   Genes: vir:X953_15095

D-Alanine metabolism
1. ALAR, EC 5.1.1.1
   L-Alanine <-> D-Alanine  (cytosol)
   Genes: gvg:HMPREF0421_20911 or coa:DR71_1499 or rrs:RoseRS_2559
2. ALAALAr, EC 6.3.2.4
   2 D-Alanine + ATP -> Ala-Ala + ADP + Phosphate + H+  (cytosol)
   Genes: gvg:HMPREF0421_20313

Chloroalkane and chloroalkene degradation
1. cis-3-Chloro-2-propene-1-ol:NAD+ oxidoreductase, EC 1.1.1.1
   cis-3-Chloro-2-propene-1-ol + NAD <-> cis-3-Chloroallyl aldehyde + NADH + H+  (cytosol)
   Genes: gvg:HMPREF0421_20841 or gvg:HMPREF0421_21285
2. Reduced Ferredoxin:Acetylene Oxidoreductase (Atp-Hydrolysing), EC 1.18.6.1
   Ethyne + H2O + ATP + H+ + Reducedferredoxin <-> Ethylene + ADP + Phosphate + Oxidizedferredoxin  (cytosol)
   Genes: cyp:PCC8801_1785

Naphthalene degradation
1. Alcohol:Nad+ Oxidoreductase, EC 1.1.1.1
   (2-Naphthyl)methanol + NAD <-> 2-Naphthaldehyde + NADH + H+  (cytosol)
   Genes: gvg:HMPREF0421_20841 or gvg:HMPREF0421_21285
2. 1-Hydroxymethylnaphthalene:Nad+ Oxidoreductase, EC 1.1.1.1
   1-Naphthalenemethanol + NAD <-> 1-Naphthaldehyde + NADH + H+  (cytosol)
   Genes: gvg:HMPREF0421_20841 or gvg:HMPREF0421_21285

Fatty Acid Degradation
1. primary_alcohol:NAD+ oxidoreductase, EC 1.1.1.1, 1.1.1.71
   1-Alcohol + NAD <-> RCHO + NADH + H+  (cytosol)
   Genes: gvg:HMPREF0421_20841 or gvg:HMPREF0421_21285
2. Acetyl-Coa C-Acyltransferase, Putative / 3-Ketoacyl-Coa Thiolase, Putative, EC 2.3.1.9
   2 Acetyl-CoA <-> Acetoacetyl-CoA + CoA  (cytosol)
   Genes: gvg:HMPREF0421_21107

Retinol metabolism
1. Retinol Dehydrogenase, EC 1.1.1.1, 1.1.1.105
   Retinol + NAD <-> Retinal + NADH + H+  (cytosol)
   Genes: gvg:HMPREF0421_20841

Fatty acid elongation
1. Acetyl-Coa C-Acyltransferase, Putative / 3-Ketoacyl-Coa Thiolase, Putative, EC 2.3.1.16, 2.3.1.9
   Butyryl-CoA + Acetyl-CoA <-> 3-Oxohexanoyl-CoA + CoA  (cytosol)
   Genes: gvg:HMPREF0421_21107

Taurine and hypotaurine metabolism
1. Acetate Kinase (Ec:2.7.2.1), EC 2.7.2.15
   Acetate + ATP <-> Acetylphosphate + ADP  (cytosol)
   Genes: gvg:HMPREF0421_20574
2. Acetyl-Coa:Phosphate Acetyltransferase, EC 2.3.1.8
   Phosphate + Acetyl-CoA <-> CoA + Acetylphosphate  (cytosol)
   Genes: gvg:HMPREF0421_20575

Butanoate metabolism
1. butanal dehydrogenase, EC 1.2.1.10, 1.2.1.57, 1.2.1.87
   Butanal + NAD + CoA <-> NADH + H+ + Butyryl-CoA  (cytosol)
   Genes: gvg:HMPREF0421_21285
2. 4-Hydroxybutanoate:NAD+ oxidoreductase, EC 1.1.1.61, 1.2.1.16
   4-Oxobutanoate + NADH + H+ <-> 4-Hydroxybutanoate + NAD  (cytosol)
   Genes: gvg:HMPREF0421_21009

superpathway of seleno-compound metabolism
1. O3-Acetyl-L-serine acetate-lyase (adding hydrogen sulfide), EC 2.5.1.47
   Selenide + O-Acetyl-L-serine <-> Selenocysteine + Acetate  (cytosol)
   Genes: gvg:HMPREF0421_21031 or pfla:Pflav_073950

Histidine metabolism
1. 5-Amino-2-oxopentanoate:2-oxoglutarate aminotransferase, EC 2.6.1.9
   imidazole acetol-phosphate + L-Glutamate <-> L-histidinol-phosphate + 2-Oxoglutarate  (cytosol)
   Genes: gvg:HMPREF0421_21299

Citrate cycle (TCA cycle)
1. Complex_II, EC 1.3.5.1
   Succinate + Q <-> Fumarate + QH2  (cytosol)
   Genes: gvh:HMPREF9231_0988 or gvg:HMPREF0421_20564 or gvg:HMPREF0421_20964
2. Fumarate Hydratase, EC 4.2.1.2
   L-Malate <-> H2O + Fumarate  (cytosol)
   Genes: ccv:CCV52592_0433

Cyanoamino acid metabolism
1. (R)-Prunasin beta-D-glucohydrolase, EC 3.2.1.118
   H2O + (R)-Prunasin <-> Mandelonitrile + ALPHA-D-GLUCOSE  (cytosol)
   Genes: now:GBF35_11770 or noa:BKM31_32915
2. amygdalin beta-glucosidase, EC 3.2.1.117
   (R)-Prunasin + ALPHA-D-GLUCOSE <-> (R)-Amygdalin + H2O  (cytosol)
   Genes: now:GBF35_11770 or noa:BKM31_32915

Phenylpropanoid biosynthesis
1. Beta-D-Glucosyl-2-Coumarinate Glucohydrolase, EC 3.2.1.21
   beta-D-Glucosyl-2-coumarinate + H2O <-> 2-Coumarinate + beta-D-Glucose  (cytosol)
   Genes: now:GBF35_11770 or noa:BKM31_32915

Chlorocyclohexane and chlorobenzene degradation
1. Chloroacetic acid halidohydrolase, EC 3.8.1.2, 3.8.1.3
   Chloroacetic acid + H2O <-> H+ + Cl- + Glycolate  (cytosol)
   Genes: gvg:HMPREF0421_20683

Zeatin biosynthesis
1. delta2-isopentenyl-diphosphate:tRNA isopentenyltransferase, EC 2.5.1.75
   tRNA + DMAPP <-> tRNA containing 6-isopentenyladenosine + PPi  (cytosol)
   Genes: gvg:HMPREF0421_20581

cyanate degradation
1. Carbonic acid hydro-lyase, EC 4.2.1.1
   H+ + H2CO3 <-> H2O + CO2  (cytosol)
   Genes: cyj:Cyan7822_5776 or gvg:HMPREF0421_20156

base-degraded thiamine salvage
1. 4-amino-5-aminomethyl-2-methylpyrimidine aminohydrolase, EC 3.5.99.2
   NH3 + Toxopyrimidine -> (4-amino-2-methylpyrimidin-5-yl)methanaminium + H2O + H+  (cytosol)
   Genes: gvg:HMPREF0421_21010

Biotin metabolism
1. Biotin:CoA ligase (AMP-forming), EC 6.2.1.11, 6.3.4.10, 6.3.4.11
   BIOT + ATP -> Biotinyl-5-AMP + PPi  (cytosol)
   Genes: gvg:HMPREF0421_20364 or dga:DEGR_01000
2. Biotinyl-5'-AMP:apo-[carboxylase] ligase (AMP-forming), EC 6.3.4.10, 6.3.4.11, 6.3.4.15
   Apo-[carboxylase] + Biotinyl-5-AMP <-> Holo-[carboxylase] + AMP + 2 H+  (cytosol)
   Genes: gvg:HMPREF0421_20364 or dga:DEGR_01000

Ascorbate and aldarate metabolism
1. rxn07486, EC 2.7.1.69
   L-Ascorbate + Protein N-pros-phosphohistidine <-> L-Ascorbate 6-phosphate + Protein histidine  (cytosol)
   Genes: gvg:HMPREF0421_20893

Sulfur metabolism
1. alkanesulfonate, reduced-FMN:oxygen oxidoreductase, EC 1.14.14.5
   Alkanesulfonate + O2 + FMNH2 <-> H2O + FMN + Sulfite + RCHO  (cytosol)
   Genes: pam:PANA_1376

S-methyl-5'-thioadenosine degradation III
1. S-Methyl-5'-Thioadenosine Amidohydrolase, EC 3.5.4.31
   H2O + H+ + 5-Methylthioadenosine <-> 5'-Deoxy-5'-methylthioinosine + NH3  (cytosol)
   Genes: ddl:Desdi_2652

enterobacterial common antigen biosynthesis
1. Udp-N-Acetyl-D-Glucosamine:Undecaprenyl-Phosphate N-Acetyl-D-Glucosamine Phosphotransferase, EC 2.7.8.33
   UDP-N-acetylglucosamine + Undecaprenylphosphate <-> Undecaprenyl diphospho N-acetyl-glucosamine + UMP  (cytosol)
   Genes: gvg:HMPREF0421_20944

Caprolactam degradation
1. epsilon-Caprolactone lactonohydrolase, EC 3.1.1.-, 3.1.1.17
   2-Oxepanone + H2O -> 6-Hydroxyhexanoate + H+  (cytosol)
   Genes: lmoi:VV02_08280

Biosynthesis of unsaturated fatty acids
1. rxn07573, EC 1.1.1.-
   3-Oxostearoyl-CoA + NADPH + H+ <-> 3-Hydroxystearoyl-CoA + NADP  (cytosol)
   Genes: gvh:HMPREF9231_0565

ribose phosphorylation
1. D-Ribose Pyranase, EC 5.-.-.-, 5.4.99.-, 5.4.99.62
   Ribose <-> beta-D-Ribofuranose  (cytosol)
   Genes: gvg:HMPREF0421_20201

phenazine-1-carboxylate biosynthesis
1. (2S)-2-Amino-4-Deoxychorismate:L-Glutamate Aminotransferase, EC 2.6.1.86
   L-Glutamine + Chorismate <-> 2-amino-2-deoxyisochorismic acid + L-Glutamate  (cytosol)
   Genes: mste:MSTE_00260

Glycosphingolipid biosynthesis - ganglio series
1. N-Acetyl-D-galactosaminyl-(N-acetylneuraminyl)-D-galactosyl-D- glucosylceramide N-acetylhexosaminohydrolase, EC 3.2.1.52
   GM2 + H2O <-> N-Acetyl-beta-D-galactosamine + GM3  (cytosol)
   Genes: gdj:Gdia_1396 or acel:acsn021_26320 or vig:BKP57_05100

molybdenum cofactor biosynthesis
1. ATP:molybdopterin adenylyltransferase, EC 2.7.7.75
   Molybdopterin + ATP <-> 5'-O-{[({[(5aR,8R,9aR)-2-amino-4-oxo-6-sulfanyl-7-sulfido-3,5,5a,8,9a,10-hexahydro-4H-pyrano[3,2-g]pteridin-8-yl]methoxy}phosphinato)oxy]phosphinato}adenosine + PPi  (cytosol)
   Genes: bbay:A4V04_07180
2. Adenylyl-Molybdopterin:Molybdate Molybdate Transferase (Amp-Forming), EC 2.10.1.1
   Molybdate + H+ + 5'-O-{[({[(5aR,8R,9aR)-2-amino-4-oxo-6-sulfanyl-7-sulfido-3,5,5a,8,9a,10-hexahydro-4H-pyrano[3,2-g]pteridin-8-yl]methoxy}phosphinato)oxy]phosphinato}adenosine <-> Mo-molybdopterin + H2O + AMP  (cytosol)
   Genes: aai:AARI_04680 or iva:Isova_2221 or lxl:KDY119_02433

Synthesis and degradation of ketone bodies
1. Hydroxymethylglutaryl Coa Synthase, Mitochondrial, EC 2.3.3.10, 4.1.3.5
   H2O + Acetyl-CoA + Acetoacetyl-CoA -> CoA + H+ + HMG-CoA  (cytosol)
   Genes: gvg:HMPREF0421_21109

Glutathione metabolism
1. Cytosol Aminopeptidase, EC 3.4.11.1, 3.4.11.2, 3.4.11.23
   R-S-Cysteinylglycine + H2O <-> R-S-Alanine + Glycine  (cytosol)
   Genes: gvg:HMPREF0421_21190
2. L-cysteinylglycine dipeptidase, EC 3.4.11.1, 3.4.11.2, 3.4.11.23
   Cys-Gly + H2O <-> Glycine + L-Cysteine  (cytosol)
   Genes: gvg:HMPREF0421_21190

Biosynthesis of ansamycins
1. 1-deoxy-1-imino-D-erythrose 4-phosphate synthase, EC 2.2.1.1
   Aminofructose 6-phosphate + ribose-5-phosphate <-> Iminoerythrose 4-phosphate + Sedoheptulose7-phosphate  (cytosol)
   Genes: gvg:HMPREF0421_20791

Styrene degradation
1. Acrylamidase, EC 3.5.1.4
   Acrylamide + H2O -> Acrylate + NH3  (cytosol)
   Genes: vei:Veis_0353 or lagg:B0E33_10030

Butirosin and neomycin biosynthesis
1. FMN reductase, EC 1.5.1.-, 1.5.1.29, 1.5.1.38
   NADPH + FMN + H+ <-> NADP + FMNH2  (cytosol)
   Genes: gvg:HMPREF0421_20229

hydrogen sulfide biosynthesis II (mammalian)
1. rxn45238_c
   L-Cysteine <-> (2R)-2-azaniumyl-4-{[(2R)-2-azaniumyl-2-carboxylatoethyl]sulfanyl}butanoate + H2S  (cytosol)

superpathway of indole-3-acetate conjugate biosynthesis
1. rxn46381_c
   ATP + L-Leucine + Indoleacetate -> PPi + AMP + H+  (cytosol)

lovastatin biosynthesis
1. Acyl-Coa:Malonyl-Coa C-Acyltransferase (Decarboxylating, Oxoacyl- And Enoyl-Reducing, Thioester-Hydrolysing), EC 2.3.1.161
   11 NADPH + S-Adenosyl-L-methionine + Acetyl-CoA + 18 H+ + 8 Malonyl-CoA -> 6 H2O + 11 NADP + 9 CoA + 8 CO2 + S-Adenosyl-homocysteine + Dihydromonacolin L  (cytosol)

yersiniabactin biosynthesis
1. yersiniabactin synthase
   (salicyl)adenylate + NADPH + 3 S-Adenosyl-L-methionine + 8 H+ + Malonyl-CoA + 3 L-Cysteine -> Yersiniabactin + 8 H2O + NADP + CoA + AMP + 3 S-Adenosyl-homocysteine  (cytosol)
2. rxn44229_c
   6 NADPH + 3 S-Adenosyl-L-methionine + 3 H+ + Malonyl-CoA + 3 L-Cysteine + (salicyl)adenylate <-> 8 H2O + 6 NADP + CoA + AMP + Yersiniabactin  (cytosol)

indolmycin biosynthesis
1. rxn46162_c, EC 2.6.1.99
   Pyruvate + L-Tryptophan -> L-Alanine  (cytosol)

oleate biosynthesis III (cyanobacteria)
1. glycerol-3-phosphate acyltransferase (C18:0)
   Glycerol-3-phosphate + Stearoyl-[acyl-carrier protein] <-> ACP + 1-octadecanoyl-sn-glycerol 3-phosphate  (cytosol)

superpathway of chorismate metabolism
1. rxn47399_c, EC 2.6.1.85
   L-Glutamate -> L-Glutamine + Chorismate  (cytosol)

superpathway of coenzyme A biosynthesis III (mammals)
1. type III pantothenate kinase, EC 2.7.1.33
   ADP + H+ -> ATP + PAN  (cytosol)

Steroid biosynthesis
1. (S)-2,3-Epoxysqualene mutase (cyclizing, cycloartenol-forming), EC 5.4.99.8
   Squalene 2,3-oxide <-> Cycloartenol  (cytosol)

assimilatory sulfate reduction II
1. SULFITE-REDUCTASE-FERREDOXIN-RXN, EC 1.8.7.1
   3 H2O + H2S + 6 Oxidized-ferredoxins <-> 6 H+ + Sulfite + 6 Reduced-ferredoxins  (cytosol)

nitrogen fixation I (ferredoxin)
1. NITROGENASE-RXN, EC 1.18.6.1
   16 H2O + 16 ATP + N2 + 8 Reduced-ferredoxins <-> 16 ADP + 16 Phosphate + 2 NH3 + 6 H+ + H2 + 8 Oxidized-ferredoxins  (cytosol)

hydrogen production I
1. bifurcating [FeFe] hydrogenase, EC 1.12.1.4
   NAD + 2 H2 + 2 Oxidized-ferredoxins <-> NADH + 3 H+ + 2 Reduced-ferredoxins  (cytosol)

archaetidylserine and archaetidylethanolamine biosynthesis
1. rxn45744_c
   (2S)-2,3-bis{[(3R,7R,11R)-3,7,11,15-tetramethylhexadecyl]oxy}propyl phosphate + 16 Oxidized-ferredoxins <-> 2,3-Bis-O-(geranylgeranyl)glycerol 1-phosphate + 16 H+ + 16 Reduced-ferredoxins  (cytosol)